Organism: Brevundimonas diminuta 470-4
Category: Metabolite Pathway / Metabolic
Propagated by homology from SMP0000926

Description
The biosynthesis of phosphoribosyl pyrophosphate begins as a product of the pentose phosphate and D-ribose 5-phosphate interaction. When catalyzed with a phosphopentomutase, the product is a ribose 1-phosphate. Ribose 1-phosphate can interact spontaneously with ATP resulting in a release of hydrogen ion, ADP and a ribose 1,5-biphosphate. Ribose 1,5-biphosphate is then phosphorylated through a ribose 1,5-bisphosphokinase resulting in the release of ADP and phosphoribosyl pyrophosphate. Phosphoribosyl pyrophosphate will then participate in the purine nucleotides de novo biosynthesis pathway. Alternatively pentose phosphate and D-ribose 5-phosphate's interaction can be phosphorylated through an ATP driven ribose-phosphate diphosphokinase resulting in a release of a hydrogen ion, an AMP and a phosphoribosyl pyrophosphate which will again participate in the purine nucleotides de novo biosynthesis pathway.

Pathway: PRPP Biosynthesis (SMP0438114)